Bacterial chemotaxis - Helicobacter pylori 908
KEGG pathway hpi02030
Organism: Helicobacter pylori 908 (Prokaryotes > Bacteria > Campylobacterota > Helicobacter)
Genes are placed on KEGG's reference pathway by orthology. The organism may not use every step.
Class: Cellular Processes > Cell motility

Interactions and regulation (reference wiring, genes placed by orthology):
hp908_0092 [mcp]/hp908_0108 [mcp]/hp908_0112 [mcp] activates the complex of cheW + cheA1.
cheA1 activates cheY and cheV1/cheV3/cheV2 by phosphorylation.
cheY acts indirectly on the complex of fliN2/fliN1 + fliM1 + fliG.
The complex of fliN2/fliN1 + fliM1 + fliG acts indirectly on the complex of motA + motB.
fliN2/fliN1 inhibits cheY by dephosphorylation.
Dipeptide activates hp908_0313 [dppA].

Genes:
hp908_0092: Methyl-accepting chemotaxis signal transduction protein [K03406]
hp908_0108: methyl-accepting chemotaxis protein:tlpA [K03406]
hp908_0112: methyl-accepting chemotaxis protein [K03406]
hp908_0313: Dipeptide-binding ABCtransporter [K12368]
cheA1 (hp908_1051): Signal transduction histidine kinase [K03407; EC 2.7.13.3]
cheW (hp908_1053): Positive regulator of CheA protein [K03408]
cheY (hp908_0397): Chemotaxis regulator [K03413]
cheV1 (hp908_0023): chemotaxis protein [K03415]
cheV3 (hp908_1050): chemotaxis protein [K03415]
cheV2 (hp908_0625): Chemotaxis protein [K03415]
fliG (hp908_0361): flagellar motor switch protein [K02410]
fliM1 (hp908_0433): flagellar motor-switch protein [K02416]
fliN2 (hp908_0593): flagellar motor switch protein [K02417]
fliN1 (hp908_0434): flagellar motor-switch protein [K02417]
motA (hp908_0829): Flagellar motor rotation protein [K02556]
motB (hp908_0830): Flagellar motor rotation protein [K02557]
